# Metabolic pathways - Flavobacterium sp. YJ01 (part 3 of 3)
KEGG pathway fly01100
Organism: Flavobacterium sp. YJ01 (Prokaryotes > Bacteria > Bacteroidota > Flavobacterium)
Derived from the reference map by orthology, which does not show that the pathway is active here.
Only part of this genome's gene assignments is listed here.

Further reactions
  N-Acetyl-D-mannosamine <=> N-Acetylneuraminate. N-Acetylneuraminate + Orthophosphate <=> N-Acetyl-D-mannosamine + Phosphoenolpyruvate + H2O (R01804, EC 2.5.1.56). Catalysed by N-acetylneuraminate synthase: neuB.
  UDP-N-acetyl-alpha-D-glucosamine <=> UDP-N-acetyl-D-mannosamine (R00420, EC 5.1.3.14). Catalysed by UDP-N-acetylglucosamine 2-epimerase (non-hydrolysing): wecB (P0R33_12640).
  Ubiquinone + NADH + H+ => Ubiquinol + NAD+. Ubiquinone + NADH + H+ + 4 H+ <=> Ubiquinol + NAD+ + 4 H+ (R11945, EC 7.1.1.2). Catalysed by NADH-quinone oxidoreductase subunit D: P0R33_11640; NADH-quinone oxidoreductase subunit F: nuoF (P0R33_11650); NADH-quinone oxidoreductase subunit H: nuoH (P0R33_11660); NADH-quinone oxidoreductase subunit K: nuoK (P0R33_11675); NADH-quinone oxidoreductase subunit L: nuoL (P0R33_11680).
  D-Ribose 5-phosphate <=> 5-Phospho-alpha-D-ribose 1-diphosphate. ATP + D-Ribose 5-phosphate <=> AMP + 5-Phospho-alpha-D-ribose 1-diphosphate (R01049, EC 2.7.6.1). Catalysed by ribose-phosphate pyrophosphokinase: P0R33_12170.
  2-Oxoadipate <=> Glutaryl-CoA. 2-Oxoadipate + CoA + NAD+ <=> Glutaryl-CoA + CO2 + NADH + H+ (R01933, EC 1.2.1.-). Catalysed by dihydrolipoyl dehydrogenase: lpdA; 2-oxoglutarate dehydrogenase E2 component (dihydrolipoamide succinyltransferase): P0R33_17555.
  Malonyl-[acyl-carrier protein] + Hexadecanoyl-[acp] <=> 3-Oxostearoyl-[acp]. Hexadecanoyl-[acp] + Malonyl-[acyl-carrier protein] <=> 3-Oxostearoyl-[acp] + Acyl-carrier protein + CO2 (R07762, EC 2.3.1.179, 2.3.1.41). Catalysed by 3-oxoacyl-[acyl-carrier-protein] synthase I: P0R33_12300, P0R33_12365, P0R33_12390; 3-oxoacyl-[acyl-carrier-protein] synthase II: fabF.
  Propanoyl-CoA <=> Propanoyl phosphate. Propanoyl-CoA + Orthophosphate <=> Propanoyl phosphate + CoA (R00921, EC 2.3.1.8). Catalysed by phosphate acetyltransferase: pta.
  Propanoyl-CoA <=> 2-Methylacetoacetyl-CoA. Propanoyl-CoA + Acetyl-CoA <=> CoA + 2-Methylacetoacetyl-CoA (R00927, EC 2.3.1.16). Catalysed by acetyl-CoA acyltransferase: P0R33_19345.
  Fumarate <=> L-Aspartate. L-Aspartate <=> Fumarate + Ammonia (R00490, EC 4.3.1.1). Catalysed by aspartate ammonia-lyase: aspA (P0R33_02565).
  L-Glutamate <=> L-Glutamine. L-Glutamine + H2O <=> L-Glutamate + Ammonia (R00256, EC 6.3.5.5). Catalysed by carbamoyl-phosphate synthase large subunit: carB; carbamoyl-phosphate synthase small subunit: carA.
  L-Glutamate <=> D-Glutamate (R00260, EC 5.1.1.3). Catalysed by glutamate racemase: murI (P0R33_09375).
  2-Oxoglutarate <=> L-Glutamate. 2 L-Glutamate + NADP+ <=> L-Glutamine + 2-Oxoglutarate + NADPH + H+ (R00114, EC 1.4.1.13). Catalysed by glutamate synthase (NADPH) large chain: gltB.
  Glycolaldehyde <=> Glycolate. Glycolaldehyde + NAD+ + H2O <=> Glycolate + NADH + H+ (R01333, EC 1.2.1.21). Catalysed by lactaldehyde dehydrogenase / glycolaldehyde dehydrogenase: aldA (P0R33_06960).
  Acetate <=> Acetyl adenylate. ATP + Acetate <=> Diphosphate + Acetyl adenylate (R00316, EC 6.2.1.1). Catalysed by acetyl-CoA synthetase: acs.
  Acetyl adenylate <=> Acetyl-CoA. Acetyl adenylate + CoA <=> AMP + Acetyl-CoA (R00236, EC 6.2.1.1). Catalysed by acetyl-CoA synthetase: acs.
  Methylglyoxal <=> Pyruvate. Methylglyoxal + NAD+ + H2O <=> Pyruvate + NADH + H+ (R00203, EC 1.2.1.22). Catalysed by lactaldehyde dehydrogenase / glycolaldehyde dehydrogenase: aldA.
  Pyruvate <=> Acetyl-CoA. Pyruvate + CoA + NAD+ <=> Acetyl-CoA + CO2 + NADH + H+ (R00209, EC 1.2.1.104). Catalysed by pyruvate dehydrogenase E1 component subunit alpha: pdhA (P0R33_10045); dihydrolipoyl dehydrogenase: lpdA.
  Phosphoenolpyruvate <=> Pyruvate. Nucleoside triphosphate + Pyruvate <=> NDP + Phosphoenolpyruvate (R02320, EC 2.7.1.40). Catalysed by pyruvate kinase: pyk.
  2-Oxoglutarate <=> Succinyl-CoA. 2-Oxoglutarate + CoA + NAD+ <=> Succinyl-CoA + CO2 + NADH + H+ (R08549, EC 1.2.1.105). Catalysed by dihydrolipoyl dehydrogenase: lpdA; 2-oxoglutarate dehydrogenase E2 component (dihydrolipoamide succinyltransferase): P0R33_17555.
  Phenylpyruvate <=> 2-Hydroxyphenylacetate. Phenylpyruvate + Oxygen <=> 2-Hydroxyphenylacetate + CO2 (R01372, EC 1.13.11.27). Catalysed by 4-hydroxyphenylpyruvate dioxygenase: hppD.
  Mandelonitrile <=> Prunasin. Prunasin + H2O <=> Mandelonitrile + D-Glucose (R02558, EC 3.2.1.21). Catalysed by beta-glucosidase: P0R33_06950.
  Prunasin <=> Amygdalin. Prunasin + D-Glucose <=> Amygdalin + H2O (R02985, EC 3.2.1.21). Catalysed by beta-glucosidase: P0R33_06950.
  Quercetin <=> Isoquercitrin. Isoquercitrin + H2O <=> Quercetin + beta-D-Glucose (R13065, EC 3.2.1.21). Catalysed by beta-glucosidase: P0R33_06950.
  Itaconate <=> Itaconyl-CoA. ATP + Itaconate + CoA <=> ADP + Orthophosphate + Itaconyl-CoA (R02404, EC 6.2.1.5). Catalysed by succinyl-CoA synthetase alpha subunit: sucD; succinyl-CoA synthetase beta subunit: sucC.
  Glycerone phosphate <=> Methylglyoxal. Glycerone phosphate <=> Methylglyoxal + Orthophosphate (R01016, EC 4.2.3.3). Catalysed by methylglyoxal synthase: P0R33_20285.
  GDP <=> GTP. GTP + Pyruvate <=> GDP + Phosphoenolpyruvate (R00430, EC 2.7.1.40). Catalysed by pyruvate kinase: pyk.
  Guanine <=> GMP. GMP + Diphosphate <=> Guanine + 5-Phospho-alpha-D-ribose 1-diphosphate (R01229, EC 2.4.2.8). Catalysed by hypoxanthine phosphoribosyltransferase: P0R33_15315.
  Xanthine <=> Xanthosine 5'-phosphate. Xanthosine 5'-phosphate + Diphosphate <=> Xanthine + 5-Phospho-alpha-D-ribose 1-diphosphate (R02142, EC 2.4.2.8). Catalysed by hypoxanthine phosphoribosyltransferase: P0R33_15315.
  Xanthosine 5'-phosphate <=> Xanthosine. Xanthosine 5'-phosphate + H2O <=> Xanthosine + Orthophosphate (R02719, EC 3.1.3.5). Catalysed by 5'/3'-nucleotidase: surE.
  Deoxyguanosine <=> dGMP. dGMP + H2O <=> Deoxyguanosine + Orthophosphate (R01968, EC 3.1.3.5). Catalysed by 5'/3'-nucleotidase: surE.
  Tetrahydrofolate <=> 10-Formyltetrahydrofolate. 10-Formyltetrahydrofolate + H2O <=> Formate + Tetrahydrofolate (R00944, EC 3.5.1.10). Catalysed by formyltetrahydrofolate deformylase: purU (P0R33_05075).
  Tetrahydrofolate <=> 10-Formyltetrahydrofolate. L-Methionyl-tRNA + 10-Formyltetrahydrofolate <=> Tetrahydrofolate + N-Formylmethionyl-tRNA (R03940, EC 2.1.2.9). Catalysed by methionyl-tRNA formyltransferase: fmt (P0R33_16570).
  dATP <=> dADP. dATP + Pyruvate <=> dADP + Phosphoenolpyruvate (R01138, EC 2.7.1.40). Catalysed by pyruvate kinase: pyk.
  dAMP <=> Deoxyadenosine. dAMP + H2O <=> Deoxyadenosine + Orthophosphate (R02088, EC 3.1.3.5). Catalysed by 5'/3'-nucleotidase: surE.
  IMP <=> Hypoxanthine. IMP + Diphosphate <=> Hypoxanthine + 5-Phospho-alpha-D-ribose 1-diphosphate (R01132, EC 2.4.2.8). Catalysed by hypoxanthine phosphoribosyltransferase: P0R33_15315.
  CMP <=> Cytidine. CMP + H2O <=> Cytidine + Orthophosphate (R00511, EC 3.1.3.5). Catalysed by 5'/3'-nucleotidase: surE.
  Cytidine <=> Uridine. Cytidine + H2O <=> Uridine + Ammonia (R01878, EC 3.5.4.5). Catalysed by cytidine deaminase: cdd (P0R33_10040).
  CMP <=> Cytidine. ATP + Cytidine <=> ADP + CMP (R00513, EC 2.7.1.48). Catalysed by uridine kinase: udk (P0R33_17235).
  CMP <=> Cytidine. UTP + Cytidine <=> UDP + CMP (R00516). Catalysed by uridine kinase: udk.
  CMP <=> Cytidine. GTP + Cytidine <=> GDP + CMP (R00517, EC 2.7.1.48). Catalysed by uridine kinase: udk.
  CMP <=> Cytidine. dATP + Cytidine <=> dADP + CMP (R01548). Catalysed by uridine kinase: udk.
  CMP <=> Cytidine. dGTP + Cytidine <=> dGDP + CMP (R02091). Catalysed by uridine kinase: udk.
  CMP <=> Cytidine. dCTP + Cytidine <=> dCDP + CMP (R02371). Catalysed by uridine kinase: udk.
  CMP <=> Cytidine. dUTP + Cytidine <=> dUDP + CMP (R02372). Catalysed by uridine kinase: udk.
  CDP <=> CMP. ATP + CMP <=> ADP + CDP (R00512, EC 2.7.4.25). Catalysed by CMP/dCMP kinase: cmk (P0R33_23080).
  Chitobiose <=> N-Acetyl-D-glucosamine. Chitobiose + H2O <=> 2 N-Acetyl-D-glucosamine (R00022, EC 3.2.1.52). Catalysed by hexosaminidase: P0R33_14295.
  Uroporphyrinogen I <=> Coproporphyrinogen I. Uroporphyrinogen I <=> Coproporphyrinogen I + 4 CO2 (R04972, EC 4.1.1.37). Catalysed by uroporphyrinogen decarboxylase: hemE.
  Heme <=> Heme O. Heme + H2O + trans,trans-Farnesyl diphosphate <=> Heme O + Diphosphate (R07411, EC 2.5.1.141). Catalysed by heme o synthase: cyoE (P0R33_09515).
  Hydroxyproline <=> L-1-Pyrroline-3-hydroxy-5-carboxylate. Hydroxyproline + NAD+ <=> L-1-Pyrroline-3-hydroxy-5-carboxylate + NADH + H+ (R03291, EC 1.5.1.2). Catalysed by pyrroline-5-carboxylate reductase: proC.
  Hydroxyproline <=> L-1-Pyrroline-3-hydroxy-5-carboxylate. Hydroxyproline + NADP+ <=> L-1-Pyrroline-3-hydroxy-5-carboxylate + NADPH + H+ (R03293, EC 1.5.1.2). Catalysed by pyrroline-5-carboxylate reductase: proC.
  UMP <=> Uridine. UMP + H2O <=> Uridine + Orthophosphate (R00963, EC 3.1.3.5). Catalysed by 5'/3'-nucleotidase: surE.
  UMP <=> Uracil. UMP + Diphosphate <=> Uracil + 5-Phospho-alpha-D-ribose 1-diphosphate (R00966, EC 2.4.2.9). Catalysed by uracil phosphoribosyltransferase: upp (P0R33_12600).
  UMP <=> Uridine. UTP + Uridine <=> UDP + UMP (R00967). Catalysed by uridine kinase: udk.
  UMP <=> Uridine. GTP + Uridine <=> GDP + UMP (R00968, EC 2.7.1.48). Catalysed by uridine kinase: udk.
  UMP <=> Uridine. ITP + Uridine <=> IDP + UMP (R00970). Catalysed by uridine kinase: udk.
  UMP <=> Uridine. dGTP + Uridine <=> dGDP + UMP (R01880). Catalysed by uridine kinase: udk.
  UMP <=> Uridine. dTTP + Uridine <=> dTDP + UMP (R02097). Catalysed by uridine kinase: udk.
  UMP <=> Uridine. dCTP + Uridine <=> dCDP + UMP (R02327). Catalysed by uridine kinase: udk.
  UMP <=> Uridine. dUTP + Uridine <=> dUDP + UMP (R02332). Catalysed by uridine kinase: udk.
  UDP-N-acetylmuramoyl-L-alanyl-gamma-D-glutamyl-meso-2,6-diaminopimelate <=> UDP-N-acetylmuramoyl-L-alanyl-D-glutamyl-6-carboxy-L-lysyl-D-alanyl-D-alanine. ATP + UDP-N-acetylmuramoyl-L-alanyl-gamma-D-glutamyl-meso-2,6-diaminopimelate + D-Alanyl-D-alanine <=> ADP + Orthophosphate + UDP-N-acetylmuramoyl-L-alanyl-D-glutamyl-6-carboxy-L-lysyl-D-alanyl-D-alanine (R04617, EC 6.3.2.10). Catalysed by UDP-N-acetylmuramoyl-tripeptide--D-alanyl-D-alanine ligase: P0R33_10020.
  Undecaprenyl-diphospho-N-acetylmuramoyl-L-alanyl-D-glutamyl-meso-2,6-diaminopimeloyl-D-alanyl-D-alanine <=> Undecaprenyl-diphospho-N-acetylmuramoyl-(N-acetylglucosamine)-L-alanyl-D-glutamyl-meso-2,6-diaminopimeloyl-D-alanyl-D-alanine. Undecaprenyl-diphospho-N-acetylmuramoyl-L-alanyl-D-glutamyl-meso-2,6-diaminopimeloyl-D-alanyl-D-alanine + UDP-N-acetyl-alpha-D-glucosamine <=> Undecaprenyl-diphospho-N-acetylmuramoyl-(N-acetylglucosamine)-L-alanyl-D-glutamyl-meso-2,6-diaminopimeloyl-D-alanyl-D-alanine + UDP (R05032, EC 2.4.1.227). Catalysed by UDP-N-acetylglucosamine--N-acetylmuramyl-(pentapeptide) pyrophosphoryl-undecaprenol N-acetylglucosamine transferase: murG (P0R33_08795).
  Cellobiose <=> D-Glucose. Cellobiose + H2O <=> 2 D-Glucose (R00306, EC 3.2.1.21). Catalysed by beta-glucosidase: P0R33_06950.
  Cellodextrin <=> Cellobiose. Cellodextrin + (n-2) H2O <=> (n-2) D-Glucose + Cellobiose (R02887, EC 3.2.1.21). Catalysed by beta-glucosidase: P0R33_06950.
  beta-D-Glucoside <=> D-Glucose. beta-D-Glucoside + H2O <=> D-Glucose + ROH (R03527, EC 3.2.1.21). Catalysed by beta-glucosidase: P0R33_06950.
  L-Arabinose <=> L-Ribulose (R01761, EC 5.3.1.4). Catalysed by L-arabinose isomerase: araA (P0R33_12190).
  L-Formylkynurenine <=> Formylanthranilate. L-Formylkynurenine + H2O <=> Formylanthranilate + L-Alanine (R03936, EC 3.7.1.3). Catalysed by kynureninase: kynU.
  Anthranilate <=> L-Kynurenine. L-Kynurenine + H2O <=> Anthranilate + L-Alanine (R00987, EC 3.7.1.3). Catalysed by kynureninase: kynU.
  Nicotinate D-ribonucleotide <=> Nicotinate. Nicotinate D-ribonucleotide + Diphosphate + ADP + Orthophosphate <=> Nicotinate + 5-Phospho-alpha-D-ribose 1-diphosphate + ATP + H2O + H+ (R01724, EC 6.3.4.21). Catalysed by nicotinate phosphoribosyltransferase: pncB (P0R33_04420).
  Nicotinate D-ribonucleotide <=> Nicotinate D-ribonucleoside. Nicotinate D-ribonucleotide + H2O <=> Nicotinate D-ribonucleoside + Orthophosphate (R03346, EC 3.1.3.5). Catalysed by 5'/3'-nucleotidase: surE.
  dGDP <=> dGTP. dGTP + Pyruvate <=> dGDP + Phosphoenolpyruvate (R01858, EC 2.7.1.40). Catalysed by pyruvate kinase: pyk.
  dCDP <=> dCMP. ATP + dCMP <=> ADP + dCDP (R01665, EC 2.7.4.25). Catalysed by CMP/dCMP kinase: cmk.
  Indole <=> L-Tryptophan. L-Serine + Indole <=> L-Tryptophan + H2O (R00674, EC 4.2.1.20). Catalysed by tryptophan synthase alpha chain: trpA.
  Pyridoxal phosphate <=> Pyridoxamine phosphate. Pyridoxamine phosphate + H2O + Oxygen <=> Pyridoxal phosphate + Ammonia + Hydrogen peroxide (R00277, EC 1.4.3.5). Catalysed by pyridoxamine 5'-phosphate oxidase: pdxH.
  Thymidine <=> dTMP. dTMP + H2O <=> Thymidine + Orthophosphate (R01569, EC 3.1.3.5). Catalysed by 5'/3'-nucleotidase: surE.
  3-Oxopimeloyl-CoA <=> Glutaryl-CoA. 3-Oxopimeloyl-CoA + CoA <=> Glutaryl-CoA + Acetyl-CoA (R05586, EC 2.3.1.16). Catalysed by acetyl-CoA acyltransferase: P0R33_19345.
  O-Acetyl-L-serine <=> S-Sulfo-L-cysteine. O-Acetyl-L-serine + Thiosulfate <=> S-Sulfo-L-cysteine + Acetate (R03132, EC 2.5.1.144). Catalysed by S-sulfo-L-cysteine synthase (O-acetyl-L-serine-dependent): cysM (P0R33_04275).
  Naringenin <=> Naringenin 7-O-beta-D-glucoside. Naringenin 7-O-beta-D-glucoside + H2O <=> Naringenin + beta-D-Glucose (R13081, EC 3.2.1.21). Catalysed by beta-glucosidase: P0R33_06950.
  (S)-4-Hydroxymandelonitrile <=> Dhurrin. Dhurrin + H2O <=> (S)-4-Hydroxymandelonitrile + beta-D-Glucose (R10035, EC 3.2.1.21). Catalysed by beta-glucosidase: P0R33_06950.
  N-Acylsphingosine <=> Glucosylceramide. Glucosylceramide + H2O <=> D-Glucose + N-Acylsphingosine (R01498, EC 3.2.1.45). Catalysed by glucosylceramidase: P0R33_09975, P0R33_09980.
  Propanoate <=> Propanoyl-CoA. ATP + Propanoate + CoA <=> AMP + Diphosphate + Propanoyl-CoA (R00925, EC 6.2.1.1). Catalysed by acetyl-CoA synthetase: acs.
  D-Tagatose 6-phosphate <=> D-Tagatose 1,6-bisphosphate. D-Tagatose 6-phosphate + ATP <=> D-Tagatose 1,6-bisphosphate + ADP (R03236, EC 2.7.1.11). Catalysed by 6-phosphofructokinase 1: pfkA.
  D-Tagatose 6-phosphate <=> D-Tagatose 1,6-bisphosphate. CTP + D-Tagatose 6-phosphate <=> CDP + D-Tagatose 1,6-bisphosphate (R03237, EC 2.7.1.11). Catalysed by 6-phosphofructokinase 1: pfkA.
  D-Tagatose 6-phosphate <=> D-Tagatose 1,6-bisphosphate. UTP + D-Tagatose 6-phosphate <=> UDP + D-Tagatose 1,6-bisphosphate (R03238, EC 2.7.1.11). Catalysed by 6-phosphofructokinase 1: pfkA.
  D-Tagatose 6-phosphate <=> D-Tagatose 1,6-bisphosphate. ITP + D-Tagatose 6-phosphate <=> IDP + D-Tagatose 1,6-bisphosphate (R03239, EC 2.7.1.11). Catalysed by 6-phosphofructokinase 1: pfkA.
  D-Galactose <=> D-Tagatose (R13545, EC 5.3.1.4). Catalysed by L-arabinose isomerase: araA.
  Raffinose <=> Sucrose. Raffinose + H2O <=> D-Galactose + Sucrose (R01103, EC 3.2.1.22). Catalysed by alpha-galactosidase: P0R33_17760.
  Melibiose <=> D-Glucose. Melibiose + H2O <=> D-Galactose + D-Glucose (R01101, EC 3.2.1.22). Catalysed by alpha-galactosidase: P0R33_17760.
  D-Gal alpha 1->6D-Gal alpha 1->6D-Glucose <=> D-Galactose. D-Gal alpha 1->6D-Gal alpha 1->6D-Glucose + H2O <=> D-Galactose + Melibiose (R05549, EC 3.2.1.22). Catalysed by alpha-galactosidase: P0R33_17760.
  Raffinose <=> Stachyose. Stachyose + H2O <=> Raffinose + D-Galactose (R03634, EC 3.2.1.22). Catalysed by alpha-galactosidase: P0R33_17760.
  N-Acetyl-D-glucosamine 6-phosphate <=> D-Glucosamine 6-phosphate. N-Acetyl-D-glucosamine 6-phosphate + H2O <=> D-Glucosamine 6-phosphate + Acetate (R02059, EC 3.5.1.25). Catalysed by N-acetylglucosamine-6-phosphate deacetylase: nagA (P0R33_18460).
  N-Acetyl-D-glucosamine 6-phosphate <=> N-Acetylmuramic acid 6-phosphate. (R)-Lactate + N-Acetyl-D-glucosamine 6-phosphate <=> N-Acetylmuramic acid 6-phosphate + H2O (R08555, EC 4.2.1.126). Catalysed by N-acetylmuramic acid 6-phosphate etherase: murQ (P0R33_04345), murQ (P0R33_05995).
  Lactosylceramide <=> Globotriaosylceramide. H2O + Globotriaosylceramide <=> D-Galactose + Lactosylceramide (R05961, EC 3.2.1.22). Catalysed by alpha-galactosidase: P0R33_17760.
  Globotriaosylceramide <=> Globoside. H2O + Globoside <=> N-Acetyl-D-galactosamine + Globotriaosylceramide (R05963, EC 3.2.1.52). Catalysed by hexosaminidase: P0R33_14295.
  GM3 <=> GM2. GM2 + H2O <=> GM3 + N-Acetyl-D-galactosamine (R06004, EC 3.2.1.52). Catalysed by hexosaminidase: P0R33_14295.
  D-Glucose 6-phosphate <=> D-Fructose 6-phosphate (R00771, EC 5.3.1.9). Catalysed by glucose-6-phosphate isomerase: pgi.
  Lactosylceramide sulfate <=> Gangliotriaosylceramide-II3 sulfate. Gangliotriaosylceramide-II3 sulfate + H2O <=> Lactosylceramide sulfate + N-Acetyl-D-galactosamine (R12963, EC 3.2.1.52). Catalysed by hexosaminidase: P0R33_14295.
  Glutathione <=> Cys-Gly. Glutathione + H2O <=> Cys-Gly + L-Glutamate (R00494, EC 3.4.19.13). Catalysed by gamma-glutamyltranspeptidase / glutathione hydrolase: ggt (P0R33_20695).
  Glutathione <=> (5-L-Glutamyl)-L-amino acid. Glutathione + L-Amino acid <=> Cys-Gly + (5-L-Glutamyl)-L-amino acid (R01262, EC 2.3.2.2). Catalysed by gamma-glutamyltranspeptidase / glutathione hydrolase: ggt.
  R-S-Glutathione <=> R-S-Cysteinylglycine. R-S-Glutathione + H2O <=> R-S-Cysteinylglycine + L-Glutamate (R03916, EC 2.3.2.2). Catalysed by gamma-glutamyltranspeptidase / glutathione hydrolase: ggt.
  Peptide <=> L-Proline. Peptide + H2O <=> L-Proline + Peptide (R00135, EC 3.4.11.5). Catalysed by proline iminopeptidase: P0R33_20930.
  L-Asparagine <=> L-Aspartate. ATP + L-Aspartate + L-Glutamine + H2O <=> AMP + Diphosphate + L-Asparagine + L-Glutamate (R00578, EC 6.3.5.4). Catalysed by asparagine synthase (glutamine-hydrolysing): asnB (P0R33_05355), asnB (P0R33_05360).
  Deoxycytidine <=> dCMP. dCMP + H2O <=> Deoxycytidine + Orthophosphate (R01664, EC 3.1.3.5). Catalysed by 5'/3'-nucleotidase: surE.
  Pyridoxal <=> Pyridoxamine. Pyridoxamine + H2O + Oxygen <=> Pyridoxal + Ammonia + Hydrogen peroxide (R01710, EC 1.4.3.5). Catalysed by pyridoxamine 5'-phosphate oxidase: pdxH.
  Pyridoxal <=> Pyridoxine. Pyridoxine + Oxygen <=> Pyridoxal + Hydrogen peroxide (R01711, EC 1.4.3.5). Catalysed by pyridoxamine 5'-phosphate oxidase: pdxH.
  (S)-Lactaldehyde <=> (S)-Lactate. (S)-Lactaldehyde + NAD+ + H2O <=> (S)-Lactate + NADH + H+ (R01446, EC 1.2.1.22). Catalysed by lactaldehyde dehydrogenase / glycolaldehyde dehydrogenase: aldA.
  Nicotinamide-beta-riboside <=> Nicotinamide D-ribonucleotide. Nicotinamide D-ribonucleotide + H2O <=> Nicotinamide-beta-riboside + Orthophosphate (R02323, EC 3.1.3.5). Catalysed by 5'/3'-nucleotidase: surE.
  Nicotinamide D-ribonucleotide <=> NAD+. ATP + Nicotinamide D-ribonucleotide <=> Diphosphate + NAD+ (R00137, EC 2.7.7.18). Catalysed by nicotinate-nucleotide adenylyltransferase: nadD.
  Deoxycytidine <=> Deoxyuridine. Deoxycytidine + H2O <=> Deoxyuridine + Ammonia (R02485, EC 3.5.4.5). Catalysed by cytidine deaminase: cdd.
  Deoxyuridine <=> dUMP. dUMP + H2O <=> Deoxyuridine + Orthophosphate (R02102, EC 3.1.3.5). Catalysed by 5'/3'-nucleotidase: surE.
  beta-D-Fructose 6-phosphate <=> alpha-D-Glucose 6-phosphate. alpha-D-Glucose 6-phosphate <=> beta-D-Fructose 6-phosphate (R02740, EC 5.3.1.9). Catalysed by glucose-6-phosphate isomerase: pgi.
  UDP-N-acetylmuramoyl-L-alanine <=> UDP-N-acetylmuramoyl-L-alanyl-D-glutamate. ATP + UDP-N-acetylmuramoyl-L-alanine + D-Glutamate <=> ADP + Orthophosphate + UDP-N-acetylmuramoyl-L-alanyl-D-glutamate (R02783, EC 6.3.2.9). Catalysed by UDP-N-acetylmuramoylalanine--D-glutamate ligase: murD (P0R33_08810).
  UDP-N-acetylmuramoyl-L-alanyl-gamma-D-glutamyl-L-lysine <=> UDPMurNAc(oyl-L-Ala-D-gamma-Glu-L-Lys-D-Ala-D-Ala). ATP + UDP-N-acetylmuramoyl-L-alanyl-gamma-D-glutamyl-L-lysine + D-Alanyl-D-alanine <=> ADP + Orthophosphate + UDPMurNAc(oyl-L-Ala-D-gamma-Glu-L-Lys-D-Ala-D-Ala) (R04573, EC 6.3.2.10). Catalysed by UDP-N-acetylmuramoyl-tripeptide--D-alanyl-D-alanine ligase: P0R33_10020.
  MurAc(oyl-L-Ala-D-gamma-Glu-L-Lys-D-Ala-D-Ala)-diphospho-undecaprenol <=> Undecaprenyl-diphospho-N-acetylmuramoyl-(N-acetylglucosamine)-L-alanyl-gamma-D-glutamyl-L-lysyl-D-alanyl-D-alanine. MurAc(oyl-L-Ala-D-gamma-Glu-L-Lys-D-Ala-D-Ala)-diphospho-undecaprenol + UDP-N-acetyl-alpha-D-glucosamine <=> Undecaprenyl-diphospho-N-acetylmuramoyl-(N-acetylglucosamine)-L-alanyl-gamma-D-glutamyl-L-lysyl-D-alanyl-D-alanine + UDP (R05662, EC 2.4.1.227). Catalysed by UDP-N-acetylglucosamine--N-acetylmuramyl-(pentapeptide) pyrophosphoryl-undecaprenol N-acetylglucosamine transferase: murG.
  3'-AMP <=> Adenosine. 3'-AMP + H2O <=> Adenosine + Orthophosphate (R01562, EC 3.1.3.6). Catalysed by 5'/3'-nucleotidase: surE.
  3'-UMP <=> Uridine. 3'-UMP + H2O <=> Uridine + Orthophosphate (R01877, EC 3.1.3.6). Catalysed by 5'/3'-nucleotidase: surE.
  Carbamate <=> Carbamoyl phosphate. ATP + Carbamate <=> ADP + Carbamoyl phosphate (R01395, EC 6.3.5.5). Catalysed by carbamoyl-phosphate synthase large subunit: carB; carbamoyl-phosphate synthase small subunit: carA.
  D-Allose 6-phosphate <=> D-Allulose 6-phosphate (R09030, EC 5.3.1.6). Catalysed by ribose 5-phosphate isomerase B: rpiB.
  3'-CMP <=> Cytidine. 3'-CMP + H2O <=> Cytidine + Orthophosphate (R02370, EC 3.1.3.6). Catalysed by 5'/3'-nucleotidase: surE.
  Globoside <=> alpha-D-Galactosyl-(1->4)-beta-D-galactosyl-(1->4)-beta-D-glucosyl-(1<->1)-ceramide. alpha-D-Galactosyl-(1->4)-beta-D-galactosyl-(1->4)-beta-D-glucosyl-(1<->1)-ceramide + N-Acetyl-D-galactosamine <=> Globoside + H2O (R04184, EC 3.2.1.52). Catalysed by hexosaminidase: P0R33_14295.
  alpha-D-Galactosyl-(1->4)-beta-D-galactosyl-(1->4)-beta-D-glucosyl-(1<->1)-ceramide <=> Lactosylceramide. alpha-D-Galactosyl-(1->4)-beta-D-galactosyl-(1->4)-beta-D-glucosyl-(1<->1)-ceramide + H2O <=> D-Galactose + Lactosylceramide (R03618, EC 3.2.1.22). Catalysed by alpha-galactosidase: P0R33_17760.
  N-Acetyl-D-galactosaminyl-(N-acetylneuraminyl)-D-galactosyl-D-glucosylceramide <=> GM3. N-Acetyl-D-galactosaminyl-(N-acetylneuraminyl)-D-galactosyl-D-glucosylceramide + H2O <=> GM3 + N-Acetyl-D-galactosamine (R04586, EC 3.2.1.52). Catalysed by hexosaminidase: P0R33_14295.
  GA2 <=> Lactosylceramide. GA2 + H2O <=> Lactosylceramide + N-Acetyl-D-galactosamine (R03492, EC 3.2.1.52). Catalysed by hexosaminidase: P0R33_14295.
  Guanosine 3'-phosphate <=> Guanosine. Guanosine 3'-phosphate + H2O <=> Guanosine + Orthophosphate (R02148, EC 3.1.3.6). Catalysed by 5'/3'-nucleotidase: surE.
  Linamarin <=> Acetone cyanohydrin. Linamarin + H2O <=> Acetone cyanohydrin + beta-D-Glucose (R10040, EC 3.2.1.21). Catalysed by beta-glucosidase: P0R33_06950.
  (S)-2-Aminobutanoate <=> 2-Oxobutanoate. (S)-2-Aminobutanoate + 2-Oxoglutarate <=> 2-Oxobutanoate + L-Glutamate (R10991, EC 2.6.1.42). Catalysed by branched-chain amino acid aminotransferase: P0R33_19265.
  Daidzin <=> Daidzein. Daidzin + H2O <=> Daidzein + beta-D-Glucose (R13051, EC 3.2.1.21). Catalysed by beta-glucosidase: P0R33_06950.
  Acyl-[acyl-carrier protein] + Malonyl-[acyl-carrier protein] <=> 3-Oxoacyl-[acyl-carrier protein] + CO2 + Acyl-carrier protein (R02768, EC 2.3.1.179, 2.3.1.41). Catalysed by 3-oxoacyl-[acyl-carrier-protein] synthase I: P0R33_12300, P0R33_12365, P0R33_12390; 3-oxoacyl-[acyl-carrier-protein] synthase II: fabF.

Other genes on the map
  atpE (P0R33_12540): F-type H+-transporting ATPase subunit c [K02110]
  atpA (P0R33_12525): F-type H+/Na+-transporting ATPase subunit alpha [K02111; EC 7.1.2.2, 7.2.2.1]
  atpD (P0R33_13615): F-type H+/Na+-transporting ATPase subunit beta [K02112; EC 7.1.2.2, 7.2.2.1]
  atpH (P0R33_12530): F-type H+-transporting ATPase subunit delta [K02113]
  atpG (P0R33_12520): F-type H+-transporting ATPase subunit gamma [K02115]
  P0R33_09595: cytochrome c oxidase subunit II [K02275; EC 7.1.1.9]
  pbpC (P0R33_10145): penicillin-binding protein 1C [K05367; EC 2.4.99.28]
  mrdA (P0R33_10525): penicillin-binding protein 2 [K05515; EC 3.4.16.4]

Modules complete in this genome
  Lysine biosynthesis, DAP aminotransferase pathway, aspartate => lysine (M00527)
  Tryptophan biosynthesis, chorismate => tryptophan (M00023)
  Histidine biosynthesis, PRPP => histidine (M00026)
  De novo purine biosynthesis, PRPP + glutamine => IMP (M00048)
  Adenine ribonucleotide biosynthesis, IMP => ADP,ATP (M00049)
  CMP-KDO biosynthesis, ribulose-5P => CMP-KDO (M00063)
  Formaldehyde assimilation, ribulose monophosphate pathway (M00345)
  NADH:quinone oxidoreductase, prokaryotes (M00144)
  Citrate cycle, first carbon oxidation, oxaloacetate => 2-oxoglutarate (M00010)
  Citrate cycle, second carbon oxidation, 2-oxoglutarate => oxaloacetate (M00011)
  Glyoxylate cycle (M00012)
  Gluconeogenesis, oxaloacetate => fructose-6P (M00003)
  PRPP biosynthesis, ribose-5P => PRPP (M00005)
  Pentose phosphate pathway, oxidative phase, glucose-6P => ribulose-5P (M00006)
  Pentose phosphate pathway, non-oxidative phase, fructose-6P => ribose-5P (M00007)
  Coenzyme A biosynthesis, pantothenate => CoA (M00120)
  Isoleucine biosynthesis, pyruvate => 2-oxobutanoate (M00535)
  Cytochrome c oxidase, prokaryotes (M00155)
  Isoleucine biosynthesis, threonine => 2-oxobutanoate => isoleucine (M00570)
  F-type ATPase, prokaryotes and chloroplasts (M00157)
  Phosphate acetyltransferase-acetate kinase pathway, acetyl-CoA => acetate (M00579)
  Leucine biosynthesis, 2-oxoisovalerate => 2-oxoisocaproate (M00432)
  Fatty acid biosynthesis, elongation (M00083)
  Lipoic acid biosynthesis, plants and bacteria, octanoyl-ACP => dihydrolipoyl-E2/H (M00881)
  GDP-Man biosynthesis, Fru-6P => GDP-Man (M01000)
